Cardiolipin Biosynthesis CL(i-12:0/i-17:0/a-17:0/i-21:0) (SMP0052747, PW053655)

Organism: Homo sapiens
Category: Disease

Description:
Cardiolipin (CL) is an important component of the inner mitochondrial membrane where it constitutes about 20% of the total lipid composition. It is essential for the optimal function of numerous enzymes that are involved in mitochondrial energy metabolism. (Wikipedia) Cardiolipin biosynthesis occurs mainly in the mitochondria, but there also exists an alternative synthesis route for CDP-diacylglycerol that takes place in the endoplasmic reticulum. This second route may supplement this pathway. All membrane-localized enzymes are coloured dark green in the image. First, dihydroxyacetone phosphate (or glycerone phosphate) from glycolysis is used by the cytosolic enzyme glycerol-3-phosphate dehydrogenase [NAD(+)] to synthesize sn-glycerol 3-phosphate. Second, the mitochondrial outer membrane enzyme glycerol-3-phosphate acyltransferase esterifies an acyl-group to the sn-1 position of sn-glycerol 3-phosphate to form 1-acyl-sn-glycerol 3-phosphate (lysophosphatidic acid or LPA). Third, the enzyme 1-acyl-sn-glycerol-3-phosphate acyltransferase converts LPA into phosphatidic acid (PA or 1,2-diacyl-sn-glycerol 3-phosphate) by esterifying an acyl-group to the sn-2 position of the glycerol backbone. PA is then transferred to the inner mitochondrial membrane to continue cardiolipin synthesis. Fourth, magnesium-dependent phosphatidate cytidylyltransferase catalyzes the conversion of PA into CDP-diacylglycerol. Fifth, CDP-diacylglycerol--glycerol-3-phosphate 3-phosphatidyltransferase synthesizes phosphatidylglycerophosphate (PGP). Sixth, phosphatidylglycerophosphatase and protein-tyrosine phosphatase dephosphorylates PGP to form phosphatidylglycerol (PG). Last, cardiolipin synthase catalyzes the synthesis of cardiolipin by transferring a phosphatidyl group from a second CDP-diacylglycerol to PG. It requires a divalent metal cation cofactor. Newly synthesized cardiolipins undergo remodeling, a process carried out by the enzyme tafazzin. A mutated tafazzin gene disrupts this post-synthetic remodeling and causes Barth syndrome (BTHS), an X-linked human disease (PMID: 16973164). BTHS patients seem to lack acyl specificity and consequently, many potential cardiolipin species can exist (PMID: 16226238).

Proteins:
Phosphatidate cytidylyltransferase 2 (CDS2, O95674); Cardiolipin synthase (CRLS1, Q9UJA2); CDP-diacylglycerol--glycerol-3-phosphate 3-phosphatidyltransferase, mitochondrial (PGS1, Q32NB8); Glycerol-3-phosphate acyltransferase 1, mitochondrial (GPAM, Q9HCL2); Glycerol-3-phosphate dehydrogenase [NAD(+)], cytoplasmic (GPD1, P21695); Phosphatidylglycerophosphatase and protein-tyrosine phosphatase 1 (PTPMT1, Q8WUK0); 1-acyl-sn-glycerol-3-phosphate acyltransferase epsilon (AGPAT5, Q9NUQ2)

Metabolites:
CDP-DG(a-17:0/i-21:0); CDP-DG(i-12:0/i-17:0); CL(i-12:0/i-17:0/a-17:0/i-21:0); Coenzyme A; Cytidine monophosphate; Cytidine triphosphate; Dihydroxyacetone phosphate; Glycerol 3-phosphate; Hydrogen Ion; Isododecanoyl-CoA; Isoheptadecanoyl-CoA; LPA(i-12:0/0:0); NAD; NADH; PA(i-12:0/i-17:0); PG(i-12:0/i-17:0); PGP(i-12:0/i-17:0); Phosphate; Pyrophosphate; Water

Reactions and transport:
1. NADH + Dihydroxyacetone phosphate + Hydrogen Ion => NAD + Glycerol 3-phosphate; catalysed by Glycerol-3-phosphate dehydrogenase [NAD(+)], cytoplasmic (GPD1)
2. Isododecanoyl-CoA + Glycerol 3-phosphate => Coenzyme A + LPA(i-12:0/0:0); catalysed by Glycerol-3-phosphate acyltransferase 1, mitochondrial (GPAM)
3. LPA(i-12:0/0:0) + Isoheptadecanoyl-CoA => Coenzyme A + PA(i-12:0/i-17:0); catalysed by 1-acyl-sn-glycerol-3-phosphate acyltransferase epsilon (AGPAT5)
4. Cytidine triphosphate + PA(i-12:0/i-17:0) => CDP-DG(i-12:0/i-17:0) + Pyrophosphate; catalysed by Phosphatidate cytidylyltransferase 2 (CDS2); EC 2.7.7.41
5. CDP-DG(i-12:0/i-17:0) + Glycerol 3-phosphate => Cytidine monophosphate + PGP(i-12:0/i-17:0); catalysed by CDP-diacylglycerol--glycerol-3-phosphate 3-phosphatidyltransferase, mitochondrial (PGS1); EC 2.7.8.5
6. PGP(i-12:0/i-17:0) + Water => PG(i-12:0/i-17:0) + Phosphate; catalysed by Phosphatidylglycerophosphatase and protein-tyrosine phosphatase 1 (PTPMT1)
7. CDP-DG(a-17:0/i-21:0) + PG(i-12:0/i-17:0) => Cytidine monophosphate + CL(i-12:0/i-17:0/a-17:0/i-21:0); catalysed by Cardiolipin synthase (CRLS1)

Linked pathways:
Glycolysis via Dihydroxyacetone phosphate

References:
PMID 16678169, PMID 21173190, PMID 22409430, PMID 18238778, PMID 16460752, PMID 24549054, PMID 7772607, PMID 14702039, PMID 17974005